EMBL GEMs Bradyrhizobium diazoefficiens USDA 110: Nucleotides
Organism: Bradyrhizobium diazoefficiens USDA 110
4 reactions and 3 genes.
The model file names no subsystems; reactions are grouped by the subsystem or pathway that their identifiers have in BiGG, VMH, KEGG or MetaCyc, so a group may be only a fragment of its pathway.

1. Adenylate kinase (d form) (ADKd)
   DAMP + DATP <=> 2 DADP  (cytosol)
   Genes: NP_772019.1

2. Adenylate kinase (CPK1)
   CMP + CTP <=> 2 CDP  (cytosol)
   Genes: NP_772019.1

3. Adenylate kinase (CYTK2_1)
   CTP + DCMP <=> CDP + DCDP  (cytosol)
   Genes: NP_772019.1

4. Sulfate adenylyltransferase (SADT), EC 2.7.7.4
   ATP + H+ + Sulfate => Adenosine 5'-phosphosulfate + Diphosphate  (cytosol)
   Genes: NP_768116.1 and NP_774790.1